One subsystem of Path2Models BMID000000141069, a genome-scale metabolic model of Salmonella enterica subsp. arizonae serovar 62:z4,z23:- str. RSK2980: 1 reaction and 1 gene.
The model assigns no subsystems; reactions are grouped by the KEGG pathway of their KEGG reaction, so a group may be only a fragment of its pathway. Arrows are two-way because the pipeline did not curate directions.

1. Acetyl-CoA:acetyl-CoA C-acetyltransferase, EC 2.3.1.16, 2.3.1.9
   CoA + acetoacetyl-CoA(4-) <=> 2 acetyl-CoA(4-)  (intracellular)
   Genes: SARI_04635

Subsystem: Synthesis and degradation of ketone bodies